One subsystem of 213810.4 (emmamglass/ProbioticsAndWomensHealth), a genome-scale metabolic model of Ruminococcus champanellensis 18P13 = JCM 17042: 13 reactions and 17 genes.
The model file names no subsystems; reactions are grouped by the subsystem or pathway that their identifiers have in BiGG, VMH, KEGG or MetaCyc, so a group may be only a fragment of its pathway.
Gene identifiers with a prefix, such as rch:RUM_07730, appear to be sequence matches in KEGG and can belong to other species.

- D-Mannose1-phosphate + GTP → GDP-mannose + PPi in the cytosol. Mannose-1-Phosphate Guanylyltransferase (EC 2.7.7.13), encoded by rch:RUM_07730 or cohn:KCTCHS21_11690 or rch:RUM_03160.
- GDP-mannose → GDP-4-dehydro-D-rhamnose + H2O in the cytosol. GDP-D-mannose 4,6-dehydratase (EC 4.2.1.47), encoded by rch:RUM_03150.
- GDP-D-rhamnose + NADP ⇌ NADPH + H+ + GDP-4-dehydro-D-rhamnose in the cytosol. GDP-6-deoxy-D-mannose:NADP+ 4-oxidoreductase (EC 1.1.1.187, 1.1.1.281), encoded by rch:RUM_03120.
- GDP-D-rhamnose + NAD ⇌ NADH + H+ + GDP-4-dehydro-D-rhamnose in the cytosol. GDP-6-deoxy-D-mannose:NAD+ 4-oxidoreductase (EC 1.1.1.187, 1.1.1.281), encoded by rch:RUM_03120.
- D-Mannose1-phosphate ⇌ D-mannose-6-phosphate in the cytosol. D-Mannose 6-phosphate 1,6-phosphomutase (EC 5.4.2.8), encoded by rch:RUM_07730 or bbag:E1O_12680.
- D-mannose-6-phosphate ⇌ 6-O-phosphonato-beta-D-fructofuranose in the cytosol. D-mannose-6-phosphate aldose-ketose-isomerase (EC 5.3.1.8), encoded by ssa:SSA_0781 or rch:RUM_03200.
- D-Fructose + ATP ⇌ ADP + H+ + 6-O-phosphonato-beta-D-fructofuranose in the cytosol. ATP:D-fructose 6-phosphotransferase (EC 2.7.1.1, 2.7.1.4), encoded by rum:CK1_23460 or rch:RUM_01200.
- PPi + 6-O-phosphonato-beta-D-fructofuranose ⇌ Phosphate + H+ + 1,6-di-O-phosphonato-beta-D-fructofuranose in the cytosol. Diphosphate:Beta-D-Fructose-6-Phosphate 1-Phosphotransferase (EC 2.7.1.90), encoded by rch:RUM_20830 or esr:ES1_17320.
- D-fructose-1-phosphate ⇌ D-Glyceraldehyde + Glycerone-phosphate in the cytosol. D-Fructose 1-phosphate D-glyceraldehyde-3-phosphate-lyase (EC 4.1.2.13), encoded by rch:RUM_09960.
- D-Allose 6-phosphate ⇌ Allulose 6-phosphate in the cytosol. D-Allose-6-Phosphate Aldose-Ketose-Isomerase (EC 5.3.1.-), encoded by rch:RUM_07990.
- ATP + D-fructose-1-phosphate ⇌ ADP + H+ + D-fructose-1,6-bisphosphate in the cytosol. Fructose-1-Phosphate Kinase (EC 2.7.1.56), encoded by csci:HDCHBGLK_02452.
- ALPHA-D-GLUCOSE ⇌ D-Fructose in the cytosol. alpha-D-Glucose aldose-ketose-isomerase (EC 5.3.1.5), encoded by rch:RUM_11300.
- D-Mannitol + Protein N-pros-phosphohistidine ⇌ 1-O-phosphonato-D-mannitol + Protein histidine in the cytosol. Protein-N(pai)-phosphohistidine:sugar N(pai)-phosphotransferase (EC 2.7.1.69), encoded by dat:HRM2_08670.

Genes: rch:RUM_07730, cohn:KCTCHS21_11690, rch:RUM_03160, bbag:E1O_12680, ssa:SSA_0781, rch:RUM_03200, rch:RUM_09960, rch:RUM_07990, rum:CK1_23460, rch:RUM_01200, csci:HDCHBGLK_02452, rch:RUM_03150, rch:RUM_20830, esr:ES1_17320, rch:RUM_03120, rch:RUM_11300, dat:HRM2_08670

Subsystem: Fructose and mannose metabolism